Naphthalene degradation - Bacillus amyloliquefaciens CC178
KEGG pathway bamc00626
Organism: Bacillus amyloliquefaciens CC178 (Prokaryotes > Bacteria > Bacilli > Bacillus)
Genes are placed on KEGG's reference pathway by orthology. The organism may not use every step.
Only part of this genome's gene assignments is listed here.
Class: Metabolism > Xenobiotics biodegradation and metabolism

Reactions
1-Hydroxymethylnaphthalene => 1-Naphthaldehyde. 1-Hydroxymethylnaphthalene + NAD+ <=> 1-Naphthaldehyde + NADH + H+ (R06917, EC 1.1.1.1). Catalysed by alcohol dehydrogenase, propanol-preferring: U471_17890.
(2-Naphthyl)methanol => 2-Naphthaldehyde. (2-Naphthyl)methanol + NAD+ <=> 2-Naphthaldehyde + NADH + H+ (R06927, EC 1.1.1.1). Catalysed by alcohol dehydrogenase, propanol-preferring: U471_17890.
